Pentose phosphate pathway in Gordonia bronchialis (strain ATCC 25592 / DSM 43247 / JCM 3198 / NCTC 10667)
Subsystem of Path2Models BMID000000140559, a genome-scale metabolic model of Gordonia bronchialis (strain ATCC 25592 / DSM 43247 / JCM 3198 / NCTC 10667). It holds 24 reactions and 36 genes.
The model assigns no subsystems; reactions are grouped by the KEGG pathway of their KEGG reaction, so a group may be only a fragment of its pathway. Arrows are two-way because the pipeline did not curate directions.

- D-fructofuranose 1,6-bisphosphate(4-) ⇌ D-glyceraldehyde 3-phosphate + glycerone phosphate in the intracellular. D-fructose-1,6-bisphosphate D-glyceraldehyde-3-phosphate-lyase (glycerone-phosphate-forming) (EC 4.1.2.13), encoded by Gbro_4064 or MetaCyc_GHJF_4108_MONOMER.
- D-glyceraldehyde 3-phosphate + acetaldehyde ⇌ 2-deoxy-D-ribofuranose 5-phosphate(2-) in the intracellular. 2-deoxy-D-ribose-5-phosphate acetaldehyde-lyase (D-glyceraldehyde-3-phosphate-forming) (EC 4.1.2.4), encoded by Gbro_0787 or MetaCyc_GHJF_794_MONOMER.
- H(+) + 2-deoxy-D-ribofuranose 5-phosphate(2-) + ADP ⇌ ATP + Deoxyribose in the intracellular. R02750 (EC 2.7.1.15), encoded by Gbro_4169.
- 2-deoxy-alpha-D-ribose 1-phosphate(2-) ⇌ 2-deoxy-D-ribofuranose 5-phosphate(2-) in the intracellular. 2-deoxy-D-ribose 1-phosphate 1,5-phosphomutase (EC 5.4.2.7), encoded by MetaCyc_GHJF_2531_MONOMER.
- sedoheptulose 7-phosphate(2-) + D-glyceraldehyde 3-phosphate ⇌ D-xylulose 5-phosphate(2-) + D-ribose 5-phosphate in the intracellular. Sedoheptulose-7-phosphate:D-glyceraldehyde-3-phosphate glycolaldehyde transferase (EC 2.2.1.1), encoded by Gbro_2374 or MetaCyc_GHJF_2406_MONOMER.
- H(+) + AMP + 5-phosphoribosyl diphosphate ⇌ ATP + D-ribose 5-phosphate in the intracellular. ATP:D-ribose-5-phosphate diphosphotransferase (EC 2.7.6.1), encoded by Gbro_1545 or MetaCyc_GHJF_1562_MONOMER.
- H(+) + ADP + D-ribose 5-phosphate ⇌ ATP + beta-D-ribose in the intracellular. ATP:D-ribose 5-phosphotransferase (EC 2.7.1.15), encoded by Gbro_4169.
- D-ribulose 5-phosphate(2-) ⇌ D-ribose 5-phosphate in the intracellular. D-ribose-5-phosphate aldose-ketose-isomerase (EC 5.3.1.20, 5.3.1.6), encoded by Gbro_2041 or Gbro_4221 or MetaCyc_GHJF_2068_MONOMER or MetaCyc_GHJF_4264_MONOMER.
- alpha-D-ribose 1-phosphate(2-) ⇌ D-ribose 5-phosphate in the intracellular. D-Ribose 1,5-phosphomutase (EC 5.4.2.2, 5.4.2.7), encoded by Gbro_3442.
- D-xylulose 5-phosphate(2-) ⇌ D-ribulose 5-phosphate(2-) in the intracellular. D-Ribulose-5-phosphate 3-epimerase (EC 5.1.3.1), encoded by Gbro_2352 or MetaCyc_GHJF_2384_MONOMER.
- CO(2) + D-ribulose 5-phosphate(2-) + NADPH ⇌ 6-phosphonatooxy-D-gluconate + NADP(+) in the intracellular. 6-phospho-D-gluconate:NADP+ 2-oxidoreductase (decarboxylating) (EC 1.1.1.-, 1.1.1.44), encoded by Gbro_2762 or MetaCyc_GHJF_2790_MONOMER.
- H2O + 6-O-phosphono-D-glucono-1,5-lactone ⇌ H(+) + 6-phosphonatooxy-D-gluconate in the intracellular. 6-Phospho-D-glucono-1,5-lactone lactonohydrolase (EC 3.1.1.31), encoded by Gbro_2370 or MetaCyc_GHJF_2402_MONOMER.
- H(+) + 6-phosphonatooxy-D-gluconate + ADP ⇌ ATP + D-gluconate in the intracellular. ATP:D-Gluconate 6-phosphotransferase (EC 2.7.1.12), encoded by Gbro_4571 or MetaCyc_GHJF_4612_MONOMER.
- H2O + D-glucono-1,5-lactone ⇌ H(+) + D-gluconate in the intracellular. D-Glucono-1,5-lactone lactonohydrolase (EC 3.1.1.17), no gene assigned.
- H(+) + 6-O-phosphono-D-glucono-1,5-lactone + NADPH ⇌ NADP(+) + beta-D-glucose 6-phosphate(2-) in the intracellular. D-glucose-6-phosphate:NADP+ 1-oxidoreductase (EC 1.1.1.49), encoded by Gbro_2372 or MetaCyc_GHJF_2403_MONOMER or MetaCyc_GHJF_4446_MONOMER or MetaCyc_GHJF_2404_MONOMER.
- alpha-D-glucose 6-phosphate(2-) ⇌ beta-D-glucose 6-phosphate(2-) in the intracellular. alpha-D-Glucose 6-phosphate ketol-isomerase (EC 5.1.3.15, 5.3.1.9), encoded by Gbro_1334.
- H(+) + D-glucono-1,5-lactone + NADPH ⇌ beta-D-glucose + NADP(+) in the intracellular. beta-D-Glucose:NADP+ 1-oxoreductase (EC 1.1.1.119, 1.1.1.47), encoded by MetaCyc_GHJF_3272_MONOMER.
- D-xylulose 5-phosphate(2-) + D-erythrose 4-phosphate(2-) ⇌ D-glyceraldehyde 3-phosphate + beta-D-fructofuranose 6-phosphate(2-) in the intracellular. D-Fructose 6-phosphate:D-glyceraldehyde-3-phosphate glycolaldehyde transferase (EC 2.2.1.1), encoded by Gbro_2374 or MetaCyc_GHJF_2406_MONOMER.
- D-erythrose 4-phosphate(2-) + beta-D-fructofuranose 6-phosphate(2-) ⇌ sedoheptulose 7-phosphate(2-) + D-glyceraldehyde 3-phosphate in the intracellular. sedoheptulose-7-phosphate:D-glyceraldehyde-3-phosphate glyceronetransferase (EC 2.2.1.2), encoded by Gbro_2373 or MetaCyc_GHJF_2405_MONOMER.
- H(+) + D-fructofuranose 1,6-bisphosphate(4-) + ADP ⇌ ATP + beta-D-fructofuranose 6-phosphate(2-) in the intracellular. ATP:D-fructose-6-phosphate 1-phosphotransferase (EC 2.7.1.11), encoded by Gbro_3237 or Gbro_1674 or MetaCyc_GHJF_3275_MONOMER.
- H2O + D-fructofuranose 1,6-bisphosphate(4-) ⇌ beta-D-fructofuranose 6-phosphate(2-) + phosphate in the intracellular. D-Fructose-1,6-bisphosphate 1-phosphohydrolase (EC 3.1.3.11), encoded by Gbro_1674 or Gbro_3237 or MetaCyc_GHJF_1693_MONOMER.
- beta-D-fructofuranose 6-phosphate(2-) ⇌ alpha-D-glucose 6-phosphate(2-) in the intracellular. alpha-D-Glucose 6-phosphate ketol-isomerase (EC 5.3.1.9), encoded by Gbro_1334 or MetaCyc_GHJF_1350_MONOMER.
- H(+) + AMP + D-fructofuranose 1,6-bisphosphate(4-) ⇌ ADP + beta-D-fructofuranose 6-phosphate(2-) in the intracellular. ADP:D-fructose-6-phosphate 1-phosphotransferase (EC 2.7.1.146), encoded by Gbro_1674 or Gbro_3237.
- AH2 + D-glucono-1,5-lactone ⇌ D-glucopyranose + an oxidized electron acceptor in the intracellular. D-glucose:acceptor 1-oxidoreductase (EC 1.1.99.10, 1.1.99.35), encoded by MetaCyc_GHJF_3272_MONOMER.